Acidaminococcus fermentans DSM 20731 (complicatedZ/CGP): Porphyrin and chlorophyll metabolism
Organism: Acidaminococcus fermentans DSM 20731
31 reactions and 24 genes.
The model file names no subsystems; reactions are grouped by the subsystem or pathway that their identifiers have in BiGG, VMH, KEGG or MetaCyc, so a group may be only a fragment of its pathway.

1. cob(I)yrinic acid a,c-diamide adenosyltransferase (CYRDAAT), EC 2.5.1.17
   ATP + Cob(I)yrinate a,c diamide + H+ → Adenosyl cobyrinate diamide + triphosphate(5-)  (cytosol)
   Genes: 575584.3.2687_31.peg

2. cob(I)alamin adenosyltransferase (CBLAT_reverse), EC 2.5.1.17
   Adenosylcobalamin + triphosphate(5-) → ATP + Cob(I)alamin + H+  (cytosol)
   Genes: 349741.23.peg.1083

3. NADH cobIIalamin oxidoreductase (CBL2D_forward), EC 1.16.1.4
   2 Cob(I)alamin + H+ + NAD+ → 2 Cob(II)alamin + NADH  (cytosol)
   Genes: T370_RS0117325

4. NADH cobIIalamin oxidoreductase (CBL2D_reverse), EC 1.16.1.4
   2 Cob(II)alamin + NADH → 2 Cob(I)alamin + H+ + NAD+  (cytosol)
   Genes: T370_RS0117325

5. cob(I)alamin adenosyltransferase (CBLAT_forward), EC 2.5.1.17
   ATP + Cob(I)alamin + H+ → Adenosylcobalamin + triphosphate(5-)  (cytosol)
   Genes: 349741.23.peg.1083

6. Cobinamide adenyltransferase (CBIAT_reverse), EC 2.5.1.17
   Adenosyl cobinamide + triphosphate(5-) → ATP + Cobinamide + H+  (cytosol)

7. Cobinamide adenyltransferase (CBIAT_forward), EC 2.5.1.17
   ATP + Cobinamide + H+ → Adenosyl cobinamide + triphosphate(5-)  (cytosol)

8. adenosylcobinamide amidohydrolase (ADCOBASr_reverse), EC 3.5.1.90
   Adenosyl cobinamide + H2O → adenosyl-cobyric acid + 1-Aminopropan-2-ol  (cytosol)
   Genes: YP_003612724.1 or YP_003612723.1

9. adenosylcobinamide amidohydrolase (ADCOBASr_forward), EC 3.5.1.90
   adenosyl-cobyric acid + 1-Aminopropan-2-ol → Adenosyl cobinamide + H2O  (cytosol)
   Genes: YP_003612724.1 or YP_003612723.1

10. Ferroxidase (FERO), EC 1.16.3.1
   4 Fe2+ + 4 H+ + O2 → 4 Fe3+ + 2 H2O  (cytosol)
   Genes: HMPREF0015_RS05945

11. precorrin-3B C17-methyltransferase (PC17M), EC 2.1.1.131
   S-Adenosyl-L-methionine + Precorrin 3B → S-Adenosyl-L-homocysteine + 3 H+ + Precorrin 4  (cytosol)
   Genes: 537012.5.4071_9_24.peg

12. precorrin-4 C11-methyltransferase (PC11M), EC 2.1.1.133
   S-Adenosyl-L-methionine + Precorrin 4 → S-Adenosyl-L-homocysteine + H+ + Precorrin 5  (cytosol)
   Genes: 272559.17.2558_9.peg

13. precorrin-2 C20-methyltransferase (PC20M), EC 2.1.1.130
   S-Adenosyl-L-methionine + dihydrosirohydrochlorin → S-Adenosyl-L-homocysteine + H+ + Precorrin 3 A  (cytosol)
   Genes: 537012.5.4051.peg

14. precorrin-6A reductase (PC6AR), EC 1.3.1.54
   H+ + NADPH + Precorrin 6A → NADP+ + Precorrin 6B  (cytosol)
   Genes: 537012.5.4067_15_13.peg

15. precorrin-6Y C5,15-methyltransferase (decarboxylating) (PC6YM), EC 2.1.1.132
   2 S-Adenosyl-L-methionine + Precorrin 6B → 2 S-Adenosyl-L-homocysteine + CO2 + 2 H+ + Precorrin 8  (cytosol)
   Genes: 537012.5.4070_21_17.peg

16. Hydrogenobyrinate  <=> Hydrogenobyrinate a,c diamide (R05224), EC 6.3.5.9, 6.3.5.11
   2 ATP + 2 L-glutamine + H2O + Hydrogenobyrinate → 2 ADP + 2 L-glutamate + H+ + Hydrogenobyrinate a,c diamide + Diphosphate  (cytosol)
   Genes: 537012.5.4091_27.peg

17. Mg-protoporphyrin IX magnesium-lyase (MPML), EC 6.6.1.1
   ATP + H2O + magnesium + Protoporphyrin → ADP + 2 H+ + Mg-protoporphyrin IX (iMEO21, iAF692) + phosphate  (cytosol)
   Genes: g.1428.peg.301 or g.1428.peg.293 or g.1428.peg.532

18. S-adenosyl-L-methionine:magnesium-protoporphyrin-IX O-methyltransferase (MPPP9MT)
   S-Adenosyl-L-methionine + Mg-protoporphyrin IX (iMEO21, iAF692) → S-Adenosyl-L-homocysteine + H+ + Mg-Protoporphyrin IX 13-monomethyl ester  (cytosol)
   Genes: g.1428.peg.937

19. magnesium-protoporphyrin-IX 13-monomethyl ester,NADPH:oxygen oxidoreductase (hydroxylating) (MPPP9MMEOR)
   H+ + Mg-Protoporphyrin IX 13-monomethyl ester + NADPH + O2 → H2O + 13(1)-Hydroxy-Mg-protoporphyrin IX 13-monomethyl ester + NADP+  (cytosol)
   Genes: WP_004639288.1

20. magnesium-protoporphyrin-IX 13-monomethyl ester,NADPH:oxygen oxidoreductase (hydroxylating) (MPPP9MMEOR2)
   H+ + 13(1)-Hydroxy-Mg-protoporphyrin IX 13-monomethyl ester + NADPH + O2 → 2 H2O + NADP+ + 13(1)-Oxo-Mg-protoporphyrin IX 13-monomethyl ester  (cytosol)
   Genes: WP_004639288.1

21. magnesium-protoporphyrin-IX 13-monomethyl ester,NADPH:oxygen oxidoreductase (hydroxylating) (MPPP9MMEOR3)
   H+ + NADPH + O2 + 13(1)-Oxo-Mg-protoporphyrin IX 13-monomethyl ester → Divinylprotochlorophyllide + 2 H2O + NADP+  (cytosol)
   Genes: WP_004639288.1

22. ATP-dependent ferredoxin:protochlorophyllide-a 7,8-oxidoreductase (PROTOCHLOROR)
   ATP + Reduced ferredoxin + H2O + Protochlorophyllide → ADP + Chlorophyllide + Oxidized ferredoxin + phosphate  (cytosol)
   Genes: g.1428.peg.1686 or g.1428.peg.1407 or g.1428.peg.143

23. chlorophyllide-a:phytyl-diphosphate phytyltransferase (CHLOROPHCPT)
   Chlorophyllide + Phytyl diphosphate → Chlorophyll a + Diphosphate  (cytosol)
   Genes: g.1428.peg.1405

24. precorrin-8X methylmutase (CPC8MM_forward), EC 5.4.1.2
   cobalt-precorrin 8 → Cobyrinate  (cytosol)
   Genes: 537012.5.4071_9_24.peg

25. precorrin-8X methylmutase (CPC8MM_reverse), EC 5.4.1.2
   Cobyrinate → cobalt-precorrin 8  (cytosol)
   Genes: 537012.5.4071_9_24.peg

26. Fe (II):Oxygen Oxidoreductase (r0016_forward), EC 1.16.3.1
   4 Fe2+ + 4 H+ + O2 → 4 Fe3+ + 2 H2O  (extracellular space)

27. Fe (II):Oxygen Oxidoreductase (r0016_reverse), EC 1.16.3.1
   4 Fe3+ + 2 H2O → 4 Fe2+ + 4 H+ + O2  (extracellular space)

28. glutamate-1-semialdehyde aminotransferase (G1SAT_forward), EC 5.4.3.8
   L-Glutamate 1-semialdehyde → 5-Amino-4-oxopentanoate  (cytosol)
   Genes: DJ41_RS14715

29. glutamate-1-semialdehyde aminotransferase (G1SAT_reverse), EC 5.4.3.8
   5-Amino-4-oxopentanoate → L-Glutamate 1-semialdehyde  (cytosol)
   Genes: DJ41_RS14715

30. pheophorbide-a hydrolase (decarboxylating) (PPAH_forward)
   H2O + Pheophorbide a → CO2 + methanol + Pyropheophorbide a  (cytosol)
   Genes: WP_002294493.1 or I581_RS12010

31. pheophorbide-a hydrolase (decarboxylating) (PPAH_reverse)
   CO2 + methanol + Pyropheophorbide a → H2O + Pheophorbide a  (cytosol)
   Genes: WP_002294493.1 or I581_RS12010

Genes: 575584.3.2687_31.peg, HMPREF0015_RS05945, WP_004639288.1, 537012.5.4071_9_24.peg, 537012.5.4051.peg, 537012.5.4067_15_13.peg, 537012.5.4070_21_17.peg, 537012.5.4091_27.peg, 272559.17.2558_9.peg, g.1428.peg.1405, g.1428.peg.301, g.1428.peg.293, g.1428.peg.532, g.1428.peg.937, g.1428.peg.1686, g.1428.peg.1407, g.1428.peg.143, T370_RS0117325, YP_003612724.1, YP_003612723.1, DJ41_RS14715, 349741.23.peg.1083, WP_002294493.1, I581_RS12010